Anaplerotic reactions in Saccharomyces cerevisiae S288C
Subsystem of S. cerevisiae iND750 (Midnighter/pyorganism), a genome-scale metabolic model of Saccharomyces cerevisiae S288C. It holds 9 reactions and 9 genes.

reaction | equation | compartment | EC | gene rule | PMID
fructose-bisphosphatase | D-Fructose 1,6-bisphosphate + H2O => D-Fructose 6-phosphate + Phosphate | cytosol | 3.1.3.11 | FBP1 [YLR377C] | -
Isocitrate lyase | Isocitrate => Glyoxylate + Succinate | cytosol | 4.1.3.1 | ICL1 [YER065C] | -
malate synthase | Acetyl-CoA + Glyoxylate + H2O => CoA + H+ + L-Malate | peroxisome | 4.1.3.2 | (DAL7 [YIR031C]) or (MLS1 [YNL117W]) | -
methyisocitrate lyase, mitochondrial | 2-Methylcitrate => Pyruvate + Succinate | mitochondria | 4.1.3.30 | ICL2 [YPR006C] | -
malic enzyme (NAD), mitochondrial | L-Malate + NAD+ => CO2 + NADH + Pyruvate | mitochondria | 1.1.1.38 | MAE1 [YKL029C] | -
malic enzyme (NADP), mitochondrial | L-Malate + NADP+ => CO2 + NADPH + Pyruvate | mitochondria | 1.1.1.40 | MAE1 [YKL029C] | -
pyruvate carboxylase | ATP + Bicarbonate + Pyruvate => ADP + H+ + Oxaloacetate + Phosphate | cytosol | 6.4.1.1 | (PYC1 [YGL062W]) or (PYC2 [YBR218C]) | -
_2-methylcitrate synthase | H2O + Oxaloacetate + Propanoyl-CoA => 2-Methylcitrate + CoA + H+ | cytosol | 4.1.3.31 | - | -
phosphoenolpyruvate carboxykinase | ATP + Oxaloacetate => ADP + CO2 + Phosphoenolpyruvate | cytosol | 4.1.1.49 | PCK1 [YKR097W] | -

Genes: FBP1, ICL1, DAL7, MLS1, ICL2, MAE1, PYC1, PYC2, PCK1